Pathway: Microbial metabolism in diverse environments - Campylobacter cuniculorum
KEGG pathway ccun01120
Organism: Campylobacter cuniculorum (Prokaryotes > Bacteria > Campylobacterota > Campylobacter)
Genes are placed on KEGG's reference pathway by orthology. The organism may not use every step.
Class: Pathway map

[Pentose phosphate pathway, non-oxidative phase, fructose-6P => ribose-5P (module M00007, complete in this genome)]
Step 1: D-Fructose 6-phosphate + D-Glyceraldehyde 3-phosphate <=> D-Erythrose 4-phosphate + D-Xylulose 5-phosphate (R01067, EC 2.2.1.1). Catalysed by transketolase: tkt (CCUN_1208).
Step 2: D-Erythrose 4-phosphate + D-Fructose 6-phosphate <=> Sedoheptulose 7-phosphate + D-Glyceraldehyde 3-phosphate. Sedoheptulose 7-phosphate + D-Glyceraldehyde 3-phosphate <=> D-Erythrose 4-phosphate + D-Fructose 6-phosphate (R08575, EC 2.2.1.2). Catalysed by transaldolase: tal (CCUN_1807).
Step 3: Sedoheptulose 7-phosphate + D-Glyceraldehyde 3-phosphate <=> D-Ribose 5-phosphate + D-Xylulose 5-phosphate (R01641, EC 2.2.1.1). Catalysed by transketolase: tkt.
Step 4: D-Xylulose 5-phosphate <=> D-Ribulose 5-phosphate. D-Ribulose 5-phosphate <=> D-Xylulose 5-phosphate (R01529, EC 5.1.3.1). Catalysed by ribulose-phosphate 3-epimerase: rpe (CCUN_0396).
Step 5: D-Ribulose 5-phosphate <=> D-Ribose 5-phosphate. D-Ribose 5-phosphate <=> D-Ribulose 5-phosphate (R01056, EC 5.3.1.6). Catalysed by ribose 5-phosphate isomerase B: rpiB (CCUN_0565).

[Entner-Doudoroff pathway, glucose-6P => glyceraldehyde-3P + pyruvate (module M00008, complete in this genome)]
Step 1: beta-D-Glucose 6-phosphate <=> D-Glucono-1,5-lactone 6-phosphate. beta-D-Glucose 6-phosphate + NADP+ <=> D-Glucono-1,5-lactone 6-phosphate + NADPH + H+ (R02736, EC 1.1.1.363, 1.1.1.49). Catalysed by glucose-6-phosphate 1-dehydrogenase: zwf (CCUN_0849).
Step 2: D-Glucono-1,5-lactone 6-phosphate <=> 6-Phospho-D-gluconate. D-Glucono-1,5-lactone 6-phosphate + H2O <=> 6-Phospho-D-gluconate (R02035, EC 3.1.1.31). Catalysed by 6-phosphogluconolactonase: pgl (CCUN_0850).
Step 3: 6-Phospho-D-gluconate <=> 2-Dehydro-3-deoxy-6-phospho-D-gluconate. 6-Phospho-D-gluconate <=> 2-Dehydro-3-deoxy-6-phospho-D-gluconate + H2O (R02036, EC 4.2.1.12). Catalysed by phosphogluconate dehydratase: edd (CCUN_0848).
Step 4: 2-Dehydro-3-deoxy-6-phospho-D-gluconate <=> D-Glyceraldehyde 3-phosphate + Pyruvate (R05605, EC 4.1.2.14). Catalysed by 2-dehydro-3-deoxyphosphogluconate aldolase / (4S)-4-hydroxy-2-oxoglutarate aldolase: eda (CCUN_0847).

[Dissimilatory nitrate reduction, nitrate => ammonia (module M00530, complete in this genome)]
Step 1: Nitrate => Nitrite. Nitrite + Acceptor + H2O <=> Nitrate + Reduced acceptor (R00798, EC 1.7.99.-). Catalysed by nitrate reductase (cytochrome): napA (CCUN_0952); nitrate reductase (cytochrome), electron transfer subunit: napB (CCUN_0955). Alternatively: 2 Ferrocytochrome + Nitrate <=> 2 Ferricytochrome + Nitrite + H2O (R03071, EC 1.9.6.1). Catalysed by nitrate reductase (cytochrome): napA.
Step 2: Nitrite <=> Ammonia. Ammonia + 2 H2O + 6 Ferricytochrome c <=> Nitrite + 6 Ferrocytochrome c + 6 H+ (R05712, EC 1.7.2.2). Catalysed by nitrite reductase (cytochrome c-552): nrfA (CCUN_1284); cytochrome c nitrite reductase small subunit: nrfH (CCUN_1285).

[Phosphate acetyltransferase-acetate kinase pathway, acetyl-CoA => acetate (module M00579, complete in this genome)]
Step 1: Acetyl-CoA <=> Acetyl phosphate. Acetyl-CoA + Orthophosphate <=> CoA + Acetyl phosphate (R00230, EC 2.3.1.8). Catalysed by phosphate acetyltransferase: pta (CCUN_0788).
Step 2: Acetyl phosphate <=> Acetate. ATP + Acetate <=> ADP + Acetyl phosphate (R00315, EC 2.7.2.1). Catalysed by acetate kinase: ackA (CCUN_0787).

[Reductive citrate cycle (Arnon-Buchanan cycle) (module M00173, partly present)]
Step 1: Acetyl-CoA <=> Pyruvate. 2 Reduced ferredoxin + Acetyl-CoA + CO2 + 2 H+ <=> 2 Oxidized ferredoxin + Pyruvate + CoA (R01196, EC 1.2.7.1, 1.2.7.11). Catalysed by 2-oxoglutarate/2-oxoacid ferredoxin oxidoreductase subunit alpha: oorA (CCUN_1047); 2-oxoglutarate/2-oxoacid ferredoxin oxidoreductase subunit beta: oorB (CCUN_1046); pyruvate-ferredoxin/flavodoxin oxidoreductase: por (CCUN_0067). Alternatively: Pyruvate + CoA + Oxidized flavodoxin <=> Acetyl-CoA + CO2 + Reduced flavodoxin (R10866, EC 1.2.8.1). Catalysed by pyruvate-ferredoxin/flavodoxin oxidoreductase: por.
Step 2: Pyruvate <=> Phosphoenolpyruvate. Reaction R00199 or R00206. No gene is listed for this step.
Step 3: Phosphoenolpyruvate <=> Oxaloacetate. Reaction R00345. No gene is listed for this step.
  Alternative to steps 2-3: Pyruvate <=> Oxaloacetate. ATP + Pyruvate + HCO3- <=> ADP + Orthophosphate + Oxaloacetate (R00344, EC 6.4.1.1). Catalysed by pyruvate carboxylase subunit A: pycA (CCUN_1252); pyruvate carboxylase subunit B: pycB (CCUN_0911).
Step 4: Oxaloacetate <=> (S)-Malate. (S)-Malate + NAD+ <=> Oxaloacetate + NADH + H+ (R00342, EC 1.1.1.37). Catalysed by malate dehydrogenase: mdh (CCUN_1051).
Step 5: (S)-Malate <=> Fumarate. (S)-Malate <=> Fumarate + H2O (R01082, EC 4.2.1.2). Catalysed by fumarate hydratase subunit alpha: CCUN_0059; fumarate hydratase subunit beta: CCUN_0058.
Step 6: Fumarate <=> Succinate. Quinone + Succinate <=> Hydroquinone + Fumarate (R02164, EC 1.3.5.1). Catalysed by succinate dehydrogenase flavoprotein subunit: frdA (CCUN_0506); succinate dehydrogenase iron-sulfur subunit: frdB (CCUN_0507); succinate dehydrogenase subunit C: frdC (CCUN_0505).
Step 7: Succinate <=> Succinyl-CoA. ATP + Succinate + CoA <=> ADP + Orthophosphate + Succinyl-CoA (R00405, EC 6.2.1.5). Catalysed by succinyl-CoA synthetase alpha subunit: sucD (CCUN_1049); succinyl-CoA synthetase beta subunit: sucC (CCUN_1050).
Step 8: Succinyl-CoA <=> 2-Oxoglutarate. 2 Reduced ferredoxin + Succinyl-CoA + CO2 + 2 H+ <=> 2 Oxidized ferredoxin + 2-Oxoglutarate + CoA (R01197, EC 1.2.7.11, 1.2.7.3). Catalysed by 2-oxoglutarate/2-oxoacid ferredoxin oxidoreductase subunit alpha: oorA; 2-oxoglutarate/2-oxoacid ferredoxin oxidoreductase subunit beta: oorB; 2-oxoglutarate ferredoxin oxidoreductase subunit delta: oorD (CCUN_1048); 2-oxoglutarate ferredoxin oxidoreductase subunit gamma: oorC (CCUN_1045).
Step 9: 2-Oxoglutarate <=> Isocitrate. Isocitrate + NADP+ <=> 2-Oxoglutarate + CO2 + NADPH + H+ (R00267, EC 1.1.1.42). Catalysed by isocitrate dehydrogenase: icd (CCUN_1052).
Step 10: Isocitrate <=> cis-Aconitate. Isocitrate <=> cis-Aconitate + H2O (R01900, EC 4.2.1.3). Catalysed by aconitate hydratase 2 / 2-methylisocitrate dehydratase: acnB (CCUN_0828).
Step 11: cis-Aconitate <=> Citrate. Citrate <=> cis-Aconitate + H2O (R01325, EC 4.2.1.3). Catalysed by aconitate hydratase 2 / 2-methylisocitrate dehydratase: acnB.
Step 12: Citrate <=> (3S)-Citryl-CoA. Reaction R01322. No gene is listed for this step.
Step 13: (3S)-Citryl-CoA <=> Oxaloacetate + Acetyl-CoA. Reaction R00354. No gene is listed for this step.

[Reductive pentose phosphate cycle (Calvin cycle) (module M00165, partly present)]
Step 1: CO2 + D-Ribulose 1,5-bisphosphate <=> 3-Phospho-D-glycerate. Reaction R00024. No gene is listed for this step.
Step 2: 3-Phospho-D-glycerate <=> 3-Phospho-D-glyceroyl phosphate. ATP + 3-Phospho-D-glycerate <=> ADP + 3-Phospho-D-glyceroyl phosphate (R01512, EC 2.7.2.3). Catalysed by phosphoglycerate kinase: pgk (CCUN_0546).
Step 3: 3-Phospho-D-glyceroyl phosphate <=> D-Glyceraldehyde 3-phosphate. D-Glyceraldehyde 3-phosphate + Orthophosphate + NAD+ <=> 3-Phospho-D-glyceroyl phosphate + NADH + H+ (R01061, EC 1.2.1.12). Catalysed by glyceraldehyde 3-phosphate dehydrogenase (phosphorylating): gapA (CCUN_0547).
Step 4: D-Glyceraldehyde 3-phosphate <=> Glycerone phosphate (R01015, EC 5.3.1.1). Catalysed by triosephosphate isomerase (TIM): tpiA (CCUN_0545).
Step 5: D-Glyceraldehyde 3-phosphate + Glycerone phosphate <=> D-Fructose 1,6-bisphosphate. D-Fructose 1,6-bisphosphate <=> Glycerone phosphate + D-Glyceraldehyde 3-phosphate (R01068, EC 4.1.2.13). Catalysed by fructose-bisphosphate aldolase, class II: fbaA (CCUN_0605).
Step 6: D-Fructose 1,6-bisphosphate <=> D-Fructose 6-phosphate. D-Fructose 1,6-bisphosphate + H2O <=> D-Fructose 6-phosphate + Orthophosphate (R00762, EC 3.1.3.11). Catalysed by fructose-1,6-bisphosphatase I: fbp (CCUN_1025).
Step 7: D-Fructose 6-phosphate + D-Glyceraldehyde 3-phosphate <=> D-Erythrose 4-phosphate + D-Xylulose 5-phosphate. Reaction R01067 (tkt), as in step 1 of module M00007.
Step 8: D-Erythrose 4-phosphate + Glycerone phosphate <=> Sedoheptulose 1,7-bisphosphate. Sedoheptulose 1,7-bisphosphate <=> Glycerone phosphate + D-Erythrose 4-phosphate (R01829, EC 4.1.2.13). Catalysed by fructose-bisphosphate aldolase, class II: fbaA.
Step 9: From the product of step 7: D-Erythrose 4-phosphate + D-Fructose 6-phosphate <=> Sedoheptulose 7-phosphate + D-Glyceraldehyde 3-phosphate. Reaction R08575 (tal), as in step 2 of module M00007.
Step 10: From the product of step 8: Sedoheptulose 1,7-bisphosphate <=> Sedoheptulose 7-phosphate. Reaction R01845. No gene is listed for this step.
Step 11: Sedoheptulose 7-phosphate + D-Glyceraldehyde 3-phosphate <=> D-Ribose 5-phosphate + D-Xylulose 5-phosphate. Reaction R01641 (tkt), as in step 3 of module M00007.
Step 12: D-Ribose 5-phosphate <=> D-Ribulose 5-phosphate. Reaction R01056 (rpiB), as in step 5 of module M00007.
Step 13: From the product of step 11: D-Xylulose 5-phosphate <=> D-Ribulose 5-phosphate. Reaction R01529 (rpe), as in step 4 of module M00007.
Step 14: D-Ribulose 5-phosphate <=> D-Ribulose 1,5-bisphosphate. Reaction R01523. No gene is listed for this step.

[Pentose phosphate pathway (Pentose phosphate cycle) (module M00004, partly present)]
Step 1: beta-D-Glucose 6-phosphate <=> D-Glucono-1,5-lactone 6-phosphate. Reaction R02736 (zwf), as in step 1 of module M00008. Alternatively: beta-D-Glucose 6-phosphate + NAD+ <=> D-Glucono-1,5-lactone 6-phosphate + NADH + H+ (R10907, EC 1.1.1.363). Catalysed by glucose-6-phosphate 1-dehydrogenase: zwf.
Step 2: D-Glucono-1,5-lactone 6-phosphate <=> 6-Phospho-D-gluconate. Reaction R02035 (pgl), as in step 2 of module M00008.
Step 3: 6-Phospho-D-gluconate <=> D-Ribulose 5-phosphate. Reaction R01528 or R10221. No gene is listed for this step.
Step 4: D-Ribulose 5-phosphate <=> D-Xylulose 5-phosphate. Reaction R01529 (rpe), as in step 4 of module M00007.
Step 5: From the product of step 3: D-Ribulose 5-phosphate <=> D-Ribose 5-phosphate. Reaction R01056 (rpiB), as in step 5 of module M00007.
Step 6: D-Ribose 5-phosphate + D-Xylulose 5-phosphate <=> Sedoheptulose 7-phosphate + D-Glyceraldehyde 3-phosphate. Reaction R01641 (tkt), as in step 3 of module M00007.
Step 7: Sedoheptulose 7-phosphate + D-Glyceraldehyde 3-phosphate <=> D-Erythrose 4-phosphate + D-Fructose 6-phosphate. Reaction R08575 (tal), as in step 2 of module M00007.
Step 8: D-Erythrose 4-phosphate + D-Xylulose 5-phosphate <=> D-Fructose 6-phosphate + D-Glyceraldehyde 3-phosphate. Reaction R01067 (tkt), as in step 1 of module M00007.
Step 9: D-Fructose 6-phosphate <=> alpha-D-Glucose 6-phosphate. alpha-D-Glucose 6-phosphate <=> D-Fructose 6-phosphate (R13199, EC 5.3.1.9). Catalysed by glucose-6-phosphate isomerase: pgi (CCUN_0053), pgiB (CCUN_0852).
Step 10: alpha-D-Glucose 6-phosphate <=> beta-D-Glucose 6-phosphate (R02739, EC 5.3.1.9). Catalysed by glucose-6-phosphate isomerase: pgi, pgiB.

[Methylcitrate cycle (module M00982, partly present)]
Step 1: Oxaloacetate + Propanoyl-CoA <=> 2-Methylcitrate. 2-Methylcitrate + CoA <=> Propanoyl-CoA + Oxaloacetate + H2O (R00931, EC 2.3.3.5). Catalysed by 2-methylcitrate synthase: prpC (CCUN_1640).
Step 2: 2-Methylcitrate <=> 2-Methyl-trans-aconitate. Reaction R11263. No gene is listed for this step.
Step 3: 2-Methyl-trans-aconitate <=> (Z)-But-2-ene-1,2,3-tricarboxylate. Reaction R11264. No gene is listed for this step.
  Alternative to steps 2-3: 2-Methylcitrate <=> (Z)-But-2-ene-1,2,3-tricarboxylate. 2-Methylcitrate <=> (Z)-But-2-ene-1,2,3-tricarboxylate + H2O (R04424, EC 4.2.1.79). Catalysed by 2-methylcitrate dehydratase: prpD (CCUN_1641).
Step 4: (Z)-But-2-ene-1,2,3-tricarboxylate <=> (2S,3R)-3-Hydroxybutane-1,2,3-tricarboxylate. (2S,3R)-3-Hydroxybutane-1,2,3-tricarboxylate <=> (Z)-But-2-ene-1,2,3-tricarboxylate + H2O (R04425, EC 4.2.1.99). Catalysed by aconitate hydratase 2 / 2-methylisocitrate dehydratase: acnB.
Step 5: (2S,3R)-3-Hydroxybutane-1,2,3-tricarboxylate <=> Succinate. (2S,3R)-3-Hydroxybutane-1,2,3-tricarboxylate <=> Pyruvate + Succinate (R00409, EC 4.1.3.30). Catalysed by methylisocitrate lyase: prpB (CCUN_1639).
Step 6: Succinate <=> Fumarate. Reaction R02164 (frdA, frdB, frdC), as in step 6 of module M00173.
Step 7: Fumarate <=> (S)-Malate. Reaction R01082 (CCUN_0059, CCUN_0058), as in step 5 of module M00173.
Step 8: (S)-Malate <=> Oxaloacetate. Reaction R00342 (mdh), as in step 4 of module M00173. Alternatively: (S)-Malate + Quinone <=> Oxaloacetate + Hydroquinone (R00361, EC 1.1.5.4). Catalysed by malate dehydrogenase (quinone): mqo (CCUN_0167).

[Further reactions]
  Acetyl-CoA <=> Malonyl-CoA. ATP + Acetyl-CoA + HCO3- <=> ADP + Orthophosphate + Malonyl-CoA (R00742, EC 6.4.1.2). Catalysed by acetyl-CoA carboxylase, biotin carboxylase subunit: accC (CCUN_0537); acetyl-CoA carboxylase carboxyl transferase subunit alpha: accA (CCUN_1354); acetyl-CoA carboxylase carboxyl transferase subunit beta: accD (CCUN_1788); acetyl-CoA carboxylase biotin carboxyl carrier protein: accB (CCUN_0538).
  2-Hydroxymuconate <=> gamma-Oxalocrotonate (R03966, EC 5.3.2.6). Catalysed by 4-oxalocrotonate tautomerase: CCUN_1358, CCUN_1704.
  2-Hydroxy-5-methyl-cis,cis-muconate <=> 2-Oxo-5-methyl-cis-muconate (R05389, EC 5.3.2.6). Catalysed by 4-oxalocrotonate tautomerase: CCUN_1358, CCUN_1704.
  Oxaloacetate + Acetyl-CoA <=> Citrate. Citrate + CoA <=> Acetyl-CoA + H2O + Oxaloacetate (R00351, EC 2.3.3.1, 2.3.3.5). Catalysed by citrate synthase: gltA (CCUN_0366); 2-methylcitrate synthase: prpC.
  Isocitrate <=> Oxalosuccinate. Isocitrate + NADP+ <=> Oxalosuccinate + NADPH + H+ (R01899, EC 1.1.1.42). Catalysed by isocitrate dehydrogenase: icd.
  Oxalosuccinate <=> 2-Oxoglutarate. Oxalosuccinate <=> 2-Oxoglutarate + CO2 (R00268, EC 1.1.1.42). Catalysed by isocitrate dehydrogenase: icd.
  2-Oxoglutarate <=> L-Glutamate. L-Glutamate + NADP+ + H2O <=> 2-Oxoglutarate + Ammonia + NADPH + H+ (R00248, EC 1.4.1.13, 1.4.1.4). Catalysed by glutamate dehydrogenase (NADP+): gdhA (CCUN_0532); glutamate synthase (NADPH) large chain: gltB (CCUN_1835); glutamate synthase (NADPH) small chain: gltD (CCUN_1403).
  Glycine <=> L-Serine. 5,10-Methylenetetrahydrofolate + Glycine + H2O <=> Tetrahydrofolate + L-Serine (R00945, EC 2.1.2.1). Catalysed by glycine hydroxymethyltransferase: glyA (CCUN_0158).
  2-Phospho-D-glycerate <=> Phosphoenolpyruvate. 2-Phospho-D-glycerate <=> Phosphoenolpyruvate + H2O (R00658, EC 4.2.1.11). Catalysed by enolase 1/2/3: eno (CCUN_0235).
  Acetate <=> Acetyl-CoA. ATP + Acetate + CoA <=> AMP + Diphosphate + Acetyl-CoA (R00235, EC 6.2.1.1). Catalysed by acetyl-CoA synthetase: acs (CCUN_0055).
  10-Formyltetrahydrofolate <=> 5,10-Methenyltetrahydrofolate. 5,10-Methenyltetrahydrofolate + H2O <=> 10-Formyltetrahydrofolate + H+ (R01655, EC 3.5.4.9). Catalysed by methylenetetrahydrofolate dehydrogenase (NADP+) / methenyltetrahydrofolate cyclohydrolase: folD (CCUN_0991).
  5,10-Methenyltetrahydrofolate <=> 5,10-Methylenetetrahydrofolate. 5,10-Methylenetetrahydrofolate + NADP+ <=> 5,10-Methenyltetrahydrofolate + NADPH (R01220, EC 1.5.1.5). Catalysed by methylenetetrahydrofolate dehydrogenase (NADP+) / methenyltetrahydrofolate cyclohydrolase: folD.
  5,10-Methylenetetrahydrofolate <=> 5-Methyltetrahydrofolate. 5-Methyltetrahydrofolate + NAD+ <=> 5,10-Methylenetetrahydrofolate + NADH + H+ (R07168, EC 1.5.1.54). Catalysed by methylenetetrahydrofolate reductase (NADH): metF (CCUN_0301).
  (2R)-3-Sulfolactate <=> 3-Sulfopyruvate. (2R)-3-Sulfolactate + NAD+ <=> 3-Sulfopyruvate + NADH + H+ (R07136, EC 1.1.1.37). Catalysed by malate dehydrogenase: mdh.
  L-Aspartate <=> 4-Phospho-L-aspartate. ATP + L-Aspartate <=> ADP + 4-Phospho-L-aspartate (R00480, EC 2.7.2.4). Catalysed by aspartate kinase: lysC (CCUN_0878).
  4-Phospho-L-aspartate <=> L-Aspartate 4-semialdehyde. L-Aspartate 4-semialdehyde + Orthophosphate + NADP+ <=> 4-Phospho-L-aspartate + NADPH + H+ (R02291, EC 1.2.1.11). Catalysed by aspartate-semialdehyde dehydrogenase: asd (CCUN_1265).
  Oxaloacetate <=> Phosphoenolpyruvate. ATP + Oxaloacetate <=> ADP + Phosphoenolpyruvate + CO2 (R00341, EC 4.1.1.49). Catalysed by phosphoenolpyruvate carboxykinase (ATP): pckA (CCUN_0912).
  (S)-Malate <=> Pyruvate + CO2. (S)-Malate + NADP+ <=> Pyruvate + CO2 + NADPH + H+ (R00216, EC 1.1.1.40). Catalysed by malate dehydrogenase (oxaloacetate-decarboxylating)(NADP+): mez (CCUN_0534).
  Sulfate <=> Adenylyl sulfate. ATP + Sulfate <=> Diphosphate + Adenylyl sulfate (R00529, EC 2.7.7.4). Catalysed by sulfate adenylyltransferase: sat (CCUN_1130).
  Glycolate <=> Glyoxylate. Glycolate + Oxygen <=> Glyoxylate + Hydrogen peroxide (R00475, EC 1.1.3.15). Catalysed by glycolate dehydrogenase FAD-linked subunit: CCUN_1195; glycolate dehydrogenase iron-sulfur subunit: CCUN_0747.
  Glycolate <=> Glyoxylate. Glycolate + Acceptor <=> Glyoxylate + Reduced acceptor (R00476, EC 1.1.99.14). Catalysed by glycolate dehydrogenase FAD-linked subunit: CCUN_1195; glycolate dehydrogenase iron-sulfur subunit: CCUN_0747.
  Pyruvate <=> Phosphoenolpyruvate. ATP + Pyruvate <=> ADP + Phosphoenolpyruvate (R00200, EC 2.7.1.40). Catalysed by pyruvate kinase: pykF (CCUN_0168).
  L-Glutamate <=> L-Glutamine. 2 L-Glutamate + NADP+ <=> L-Glutamine + 2-Oxoglutarate + NADPH + H+ (R00114, EC 1.4.1.13). Catalysed by glutamate synthase (NADPH) large chain: gltB; glutamate synthase (NADPH) small chain: gltD.
  L-Glutamate <=> L-Glutamyl-tRNA(Glu). tRNA(Glu) + L-Glutamate + ATP <=> L-Glutamyl-tRNA(Glu) + Diphosphate + AMP (R05578, EC 6.1.1.17). Catalysed by glutamyl-tRNA synthetase: gltX2 (CCUN_0535).
  L-Glutamyl-tRNA(Glu) <=> (S)-4-Amino-5-oxopentanoate. L-Glutamyl-tRNA(Glu) + NADPH + H+ <=> (S)-4-Amino-5-oxopentanoate + tRNA(Glu) + NADP+ (R04109, EC 1.2.1.70). Catalysed by glutamyl-tRNA reductase: hemA (CCUN_0373).
  (S)-4-Amino-5-oxopentanoate <=> 5-Aminolevulinate. 5-Aminolevulinate <=> (S)-4-Amino-5-oxopentanoate (R02272, EC 5.4.3.8). Catalysed by glutamate-1-semialdehyde 2,1-aminomutase: hemL (CCUN_0993).
  5-Aminolevulinate <=> Porphobilinogen. 2 5-Aminolevulinate <=> Porphobilinogen + 2 H2O (R00036, EC 4.2.1.24). Catalysed by porphobilinogen synthase: hemB (CCUN_0760).
  Porphobilinogen <=> Hydroxymethylbilane. 4 Porphobilinogen + H2O <=> Hydroxymethylbilane + 4 Ammonia (R00084, EC 2.5.1.61). Catalysed by hydroxymethylbilane synthase: hemC (CCUN_0377).
  Hydroxymethylbilane <=> Uroporphyrinogen III. Hydroxymethylbilane <=> Uroporphyrinogen III + H2O (R03165, EC 4.2.1.75). Catalysed by uroporphyrinogen-III synthase: hemD (CCUN_1121).
  3-Phospho-D-glycerate <=> 3-Phosphonooxypyruvate. 3-Phospho-D-glycerate + NAD+ <=> 3-Phosphonooxypyruvate + NADH + H+ (R01513, EC 1.1.1.95). Catalysed by D-3-phosphoglycerate dehydrogenase / 2-oxoglutarate reductase: serA (CCUN_0921).
  D-Ribose 5-phosphate <=> 5-Phospho-alpha-D-ribose 1-diphosphate. ATP + D-Ribose 5-phosphate <=> AMP + 5-Phospho-alpha-D-ribose 1-diphosphate (R01049, EC 2.7.6.1). Catalysed by ribose-phosphate pyrophosphokinase: prs (CCUN_1071).
  D-Lysine <=> 6-Amino-2-oxohexanoate. D-Lysine + 2-Oxo acid <=> 6-Amino-2-oxohexanoate + D-Amino acid (R02851, EC 2.6.1.21). Catalysed by D-alanine transaminase: CCUN_0555.
  L-Serine <=> O-Acetyl-L-serine. L-Serine + Acetyl-CoA <=> O-Acetyl-L-serine + CoA (R00586, EC 2.3.1.30). Catalysed by serine O-acetyltransferase: cysE (CCUN_0905).
  Hydrogen sulfide + O-Acetyl-L-serine <=> Acetate + L-Cysteine. O-Acetyl-L-serine + Hydrogen sulfide <=> L-Cysteine + Acetate (R00897, EC 2.5.1.47). Catalysed by cysteine synthase: cysK (CCUN_1065), CCUN_1229.
  L-Serine <=> 5,10-Methylenetetrahydromethanopterin. L-Serine + 5,6,7,8-Tetrahydromethanopterin <=> 5,10-Methylenetetrahydromethanopterin + Glycine + H2O (R09099, EC 2.1.2.1). Catalysed by glycine hydroxymethyltransferase: glyA.
  2-Phospho-D-glycerate <=> 3-Phospho-D-glycerate (R01518, EC 5.4.2.12). Catalysed by 2,3-bisphosphoglycerate-independent phosphoglycerate mutase: pgm (CCUN_1347).
  alpha-D-Glucose 6-phosphate <=> beta-D-Fructose 6-phosphate (R02740, EC 5.3.1.9). Catalysed by glucose-6-phosphate isomerase: pgi, pgiB.
  4-Hydroxybenzoate <=> Phenol. 4-Hydroxybenzoate <=> Phenol + CO2 (R01238, EC 4.1.1.61). Catalysed by flavin prenyltransferase: ubiX (CCUN_0900).
  Formate <=> CO2. Formate + NAD+ <=> H+ + CO2 + NADH (R00519, EC 1.17.1.9). Catalysed by formate dehydrogenase major subunit: fdhA (CCUN_1465); formate dehydrogenase iron-sulfur subunit: fdhB (CCUN_1464); formate dehydrogenase subunit gamma: fdhC (CCUN_1463).
  L-Aspartate 4-semialdehyde <=> (2S,4S)-4-Hydroxy-2,3,4,5-tetrahydrodipicolinate. L-Aspartate 4-semialdehyde + Pyruvate <=> (2S,4S)-4-Hydroxy-2,3,4,5-tetrahydrodipicolinate + H2O (R10147, EC 4.3.3.7). Catalysed by 4-hydroxy-tetrahydrodipicolinate synthase: ctsP (CCUN_0064), dapA (CCUN_0803).
  Ammonia <=> L-Glutamine. ATP + L-Glutamate + Ammonia <=> ADP + Orthophosphate + L-Glutamine (R00253, EC 6.3.1.2). Catalysed by glutamine synthetase: glnA (CCUN_0854).
  3'-Phosphoadenylyl sulfate <=> Adenylyl sulfate. 3'-Phosphoadenylyl sulfate + H2O <=> Adenylyl sulfate + Orthophosphate (R00508, EC 3.1.3.7). Catalysed by 3'(2'), 5'-bisphosphate nucleotidase: cysQ (CCUN_0367).
  D-Glucose 1-phosphate <=> UDP-glucose. UTP + D-Glucose 1-phosphate <=> Diphosphate + UDP-glucose (R00289, EC 2.7.7.9). Catalysed by UTP--glucose-1-phosphate uridylyltransferase: galU (CCUN_0054).
  O-Phospho-L-serine <=> L-Serine. O-Phospho-L-serine + H2O <=> L-Serine + Orthophosphate (R00582, EC 3.1.3.3). Catalysed by phosphoserine phosphatase: serB (CCUN_1808).
  Ethanol <=> Acetaldehyde. Ethanol + NADP+ <=> Acetaldehyde + NADPH + H+ (R00746, EC 1.1.1.2). Catalysed by alcohol dehydrogenase (NADP+): CCUN_1476, CCUN_1876.
  D-Fructose 1-phosphate <=> Glycerone phosphate. D-Fructose 1-phosphate <=> Glycerone phosphate + D-Glyceraldehyde (R02568, EC 4.1.2.13). Catalysed by fructose-bisphosphate aldolase, class II: fbaA.
  beta-D-Glucose <=> beta-D-Glucose 6-phosphate. ATP + beta-D-Glucose <=> ADP + beta-D-Glucose 6-phosphate (R01600, EC 2.7.1.2). Catalysed by glucokinase: glk (CCUN_0851).
  alpha-D-Glucose <=> alpha-D-Glucose 6-phosphate. ATP + alpha-D-Glucose <=> ADP + alpha-D-Glucose 6-phosphate (R01786, EC 2.7.1.2). Catalysed by glucokinase: glk.
  D-Glucose 1-phosphate <=> alpha-D-Glucose 6-phosphate (R00959, EC 5.4.2.2). Catalysed by phosphomannomutase / phosphoglucomutase: CCUN_0552.
  L-Homoserine <=> O-Phospho-L-homoserine. ATP + L-Homoserine <=> ADP + O-Phospho-L-homoserine (R01771, EC 2.7.1.39). Catalysed by homoserine kinase: thrB (CCUN_1782).
  O-Phospho-L-homoserine <=> L-Threonine. O-Phospho-L-homoserine + H2O <=> L-Threonine + Orthophosphate (R01466, EC 4.2.3.1). Catalysed by threonine synthase: thrC (CCUN_0811).
  L-Homoserine <=> L-Aspartate 4-semialdehyde. L-Homoserine + NAD+ <=> L-Aspartate 4-semialdehyde + NADH + H+ (R01773, EC 1.1.1.3). Catalysed by homoserine dehydrogenase: hom (CCUN_0231).
  L-Homoserine <=> L-Aspartate 4-semialdehyde. L-Homoserine + NADP+ <=> L-Aspartate 4-semialdehyde + NADPH + H+ (R01775, EC 1.1.1.3). Catalysed by homoserine dehydrogenase: hom.
  L-Homoserine <=> O-Succinyl-L-homoserine. Succinyl-CoA + L-Homoserine <=> CoA + O-Succinyl-L-homoserine (R01777, EC 2.3.1.46). Catalysed by homoserine O-succinyltransferase/O-acetyltransferase: metA (CCUN_0041).
  Trimethylamine N-oxide <=> Trimethylamine. Trimethylamine + 2 Ferricytochrome c + H2O <=> Trimethylamine N-oxide + 2 Ferrocytochrome c + 2 H+ (R02560, EC 1.7.2.3). Catalysed by trimethylamine-N-oxide reductase (cytochrome c): CCUN_1017.
  N-Succinyl-LL-2,6-diaminoheptanedioate <=> LL-2,6-Diaminoheptanedioate. N-Succinyl-LL-2,6-diaminoheptanedioate + H2O <=> Succinate + LL-2,6-Diaminoheptanedioate (R02734, EC 3.5.1.18). Catalysed by succinyl-diaminopimelate desuccinylase: dapE (CCUN_1770).
  LL-2,6-Diaminoheptanedioate <=> meso-2,6-Diaminoheptanedioate (R02735, EC 5.1.1.7). Catalysed by diaminopimelate epimerase: dapF (CCUN_0751).
  meso-2,6-Diaminoheptanedioate <=> L-Lysine. meso-2,6-Diaminoheptanedioate <=> L-Lysine + CO2 (R00451, EC 4.1.1.20). Catalysed by diaminopimelate decarboxylase: lysA (CCUN_1803).
  2-Carboxy-2,5-dihydro-5-oxofuran-2-acetate <=> 2-Oxo-2,3-dihydrofuran-5-acetate. 2-Carboxy-2,5-dihydro-5-oxofuran-2-acetate <=> 2-Oxo-2,3-dihydrofuran-5-acetate + CO2 (R03470, EC 4.1.1.44). Catalysed by 4-carboxymuconolactone decarboxylase: CCUN_1894.
  D-Allose 6-phosphate <=> D-Allulose 6-phosphate (R09030, EC 5.3.1.6). Catalysed by ribose 5-phosphate isomerase B: rpiB.
  O-Phospho-L-serine <=> 3-Phosphonooxypyruvate. O-Phospho-L-serine + 2-Oxoglutarate <=> 3-Phosphonooxypyruvate + L-Glutamate (R04173, EC 2.6.1.52). Catalysed by phosphoserine aminotransferase: serC (CCUN_1692).
  2,3,4,5-Tetrahydrodipicolinate <=> (2S,4S)-4-Hydroxy-2,3,4,5-tetrahydrodipicolinate. 2,3,4,5-Tetrahydrodipicolinate + NAD+ + H2O <=> (2S,4S)-4-Hydroxy-2,3,4,5-tetrahydrodipicolinate + NADH + H+ (R04198, EC 1.17.1.8). Catalysed by 4-hydroxy-tetrahydrodipicolinate reductase: dapB (CCUN_0833).
  2,3,4,5-Tetrahydrodipicolinate <=> (2S,4S)-4-Hydroxy-2,3,4,5-tetrahydrodipicolinate. 2,3,4,5-Tetrahydrodipicolinate + NADP+ + H2O <=> (2S,4S)-4-Hydroxy-2,3,4,5-tetrahydrodipicolinate + NADPH + H+ (R04199, EC 1.17.1.8). Catalysed by 4-hydroxy-tetrahydrodipicolinate reductase: dapB.
  2,3,4,5-Tetrahydrodipicolinate <=> N-Succinyl-2-L-amino-6-oxoheptanedioate. Succinyl-CoA + 2,3,4,5-Tetrahydrodipicolinate + H2O <=> CoA + N-Succinyl-2-L-amino-6-oxoheptanedioate (R04365, EC 2.3.1.117). Catalysed by 2,3,4,5-tetrahydropyridine-2,6-dicarboxylate N-succinyltransferase: dapD (CCUN_1126).
  N-Succinyl-LL-2,6-diaminoheptanedioate <=> N-Succinyl-2-L-amino-6-oxoheptanedioate. N-Succinyl-LL-2,6-diaminoheptanedioate + 2-Oxoglutarate <=> N-Succinyl-2-L-amino-6-oxoheptanedioate + L-Glutamate (R04475, EC 2.6.1.17). Catalysed by acetylornithine/N-succinyldiaminopimelate aminotransferase: argD (CCUN_1840).
  Phenylacetonitrile <=> Phenylacetic acid. Phenylacetonitrile + 2 H2O <=> Phenylacetic acid + Ammonia (R07855, EC 3.5.5.1). Catalysed by nitrilase: CCUN_1661.
  Benzonitrile <=> Benzoate. Benzonitrile + 2 H2O <=> Benzoate + Ammonia (R05591, EC 3.5.5.1). Catalysed by nitrilase: CCUN_1661.

[Other genes on the map]
  CCUN_1233: putative alkanesulfonate monooxygenase [K17228; EC 1.14.14.35]

[Modules complete in this genome]
  Pentose phosphate pathway, non-oxidative phase, fructose-6P => ribose-5P (M00007)
  Entner-Doudoroff pathway, glucose-6P => glyceraldehyde-3P + pyruvate (M00008)
  Dissimilatory nitrate reduction, nitrate => ammonia (M00530)
  Phosphate acetyltransferase-acetate kinase pathway, acetyl-CoA => acetate (M00579)

[Related pathways]
  Glycolysis / Gluconeogenesis; Citrate cycle (TCA cycle); Pentose phosphate pathway; Pentose and glucuronate interconversions; Fructose and mannose metabolism; Purine metabolism; Glycine, serine and threonine metabolism; Lysine biosynthesis; Tyrosine metabolism; Phenylalanine metabolism; Benzoate degradation; Pyruvate metabolism; Aminobenzoate degradation; Glyoxylate and dicarboxylate metabolism; Methane metabolism; Carbon fixation by Calvin cycle; Other carbon fixation pathways; Vitamin B6 metabolism; Nicotinate and nicotinamide metabolism; Nitrogen metabolism; Sulfur metabolism
